A KEGG organism pathway
Organism: Afipia carboxidovorans OM5 (Goettingen) (Prokaryotes > Bacteria > Alphaproteobacteria > Afipia)
Projected from a reference pathway through KEGG orthologs, so not all of it need apply to this organism.

## Reactions
* Succinate semialdehyde => Succinate. Succinate semialdehyde + NAD+ + H2O <=> Succinate + NADH + H+ (R00713, EC 1.2.1.16). Catalysed by succinate-semialdehyde dehydrogenase / glutarate-semialdehyde dehydrogenase: gabD (OCA5_c10270).
* Succinate semialdehyde => Succinate. Succinate semialdehyde + NADP+ + H2O <=> Succinate + NADPH + H+ (R00714, EC 1.2.1.16, 1.2.1.79). Catalysed by succinate-semialdehyde dehydrogenase / glutarate-semialdehyde dehydrogenase: gabD.
* L-Glutamate <=> Ammonia + 2-Oxoglutarate. L-Glutamate + NADP+ + H2O <=> 2-Oxoglutarate + Ammonia + NADPH + H+ (R00248, EC 1.4.1.13, 1.4.1.4). Catalysed by glutamate dehydrogenase (NADP+): gdh (OCA5_c10460); glutamate synthase (NADPH) large chain: gltB (OCA5_c30170); glutamate synthase (NADPH) small chain: gltD (OCA5_c30180).
* L-Glutamine + 2-Oxoglutarate => L-Glutamate. 2 L-Glutamate + NADP+ <=> L-Glutamine + 2-Oxoglutarate + NADPH + H+ (R00114, EC 1.4.1.13). Catalysed by glutamate synthase (NADPH) large chain: gltB; glutamate synthase (NADPH) small chain: gltD.
* L-Glutamate => L-Glutamine. ATP + L-Glutamate + Ammonia <=> ADP + Orthophosphate + L-Glutamine (R00253, EC 6.3.1.2). Catalysed by glutamine synthetase: glnA (OCA5_c21170).
* L-Glutamine => Ammonia + L-Glutamate. L-Glutamine + H2O <=> L-Glutamate + Ammonia (R00256, EC 3.5.1.2, 6.3.5.5). Catalysed by carbamoyl-phosphate synthase large subunit: carB (OCA5_c28350); carbamoyl-phosphate synthase small subunit: carA (OCA5_c28320); phosphoribosylformylglycinamidine synthase subunit PurQ / glutaminase: purQ (OCA5_c25360).
* L-Glutamine => Carbamoyl phosphate. 2 ATP + L-Glutamine + HCO3- + H2O <=> 2 ADP + Orthophosphate + L-Glutamate + Carbamoyl phosphate (R00575, EC 6.3.5.5). Catalysed by carbamoyl-phosphate synthase large subunit: carB; carbamoyl-phosphate synthase small subunit: carA.
* L-Glutamine => D-Glucosamine 6-phosphate. L-Glutamine + D-Fructose 6-phosphate <=> L-Glutamate + D-Glucosamine 6-phosphate (R00768, EC 2.6.1.16). Catalysed by glutamine---fructose-6-phosphate transaminase (isomerizing): glmS (OCA5_c18150).
* L-Glutamine => 5-Phosphoribosylamine. 5-Phosphoribosylamine + Diphosphate + L-Glutamate <=> L-Glutamine + 5-Phospho-alpha-D-ribose 1-diphosphate + H2O (R01072, EC 2.4.2.14). Catalysed by amidophosphoribosyltransferase: purF (OCA5_c16640).
* (S)-1-Pyrroline-5-carboxylate <=> L-Glutamate. (S)-1-Pyrroline-5-carboxylate + NAD+ + 2 H2O <=> L-Glutamate + NADH + H+ (R00707, EC 1.2.1.88). Catalysed by RHH-type transcriptional regulator, proline utilization regulon repressor / proline dehydrogenase / delta 1-pyrroline-5-carboxylate dehydrogenase: putA (OCA5_c13160).
* (S)-1-Pyrroline-5-carboxylate <=> L-Glutamate. (S)-1-Pyrroline-5-carboxylate + NADP+ + 2 H2O <=> L-Glutamate + NADPH + H+ (R00708, EC 1.2.1.88). Catalysed by RHH-type transcriptional regulator, proline utilization regulon repressor / proline dehydrogenase / delta 1-pyrroline-5-carboxylate dehydrogenase: putA.
* L-Alanine => Pyruvate. L-Alanine + Glyoxylate <=> Pyruvate + Glycine (R00369, EC 2.6.1.44). Catalysed by alanine-glyoxylate transaminase / serine-glyoxylate transaminase / serine-pyruvate transaminase: sgaA1 (OCA5_c13760), sgaA2 (OCA5_c13780).
* L-Aspartate <=> Oxaloacetate. L-Aspartate + 2-Oxoglutarate <=> Oxaloacetate + L-Glutamate (R00355, EC 2.6.1.1). Catalysed by aspartate aminotransferase: aatA (OCA5_c09360).
* L-Aspartate => Oxaloacetate. L-Aspartate + H2O + Oxygen <=> Oxaloacetate + Ammonia + Hydrogen peroxide (R00357, EC 1.4.3.16). Catalysed by L-aspartate oxidase: nadB (OCA5_c11410).
* L-Aspartate <=> L-Asparagine. ATP + L-Aspartate + L-Glutamine + H2O <=> AMP + Diphosphate + L-Asparagine + L-Glutamate (R00578, EC 6.3.5.4). Catalysed by asparagine synthase (glutamine-hydrolysing): OCA5_c06470.
* L-Aspartate => N6-(1,2-Dicarboxyethyl)-AMP. GTP + IMP + L-Aspartate <=> GDP + Orthophosphate + N6-(1,2-Dicarboxyethyl)-AMP (R01135, EC 6.3.4.4). Catalysed by adenylosuccinate synthase: purA (OCA5_c09510).
* N6-(1,2-Dicarboxyethyl)-AMP => Fumarate. N6-(1,2-Dicarboxyethyl)-AMP <=> Fumarate + AMP (R01083, EC 4.3.2.2). Catalysed by adenylosuccinate lyase: purB (OCA5_c25250).
* L-Aspartate => N-Carbamoyl-L-aspartate. Carbamoyl phosphate + L-Aspartate <=> Orthophosphate + N-Carbamoyl-L-aspartate (R01397, EC 2.1.3.2). Catalysed by aspartate carbamoyltransferase catalytic subunit: pyrB (OCA5_c22210).
* L-Aspartate => N-(L-Arginino)succinate. ATP + L-Citrulline + L-Aspartate <=> AMP + Diphosphate + N-(L-Arginino)succinate (R01954, EC 6.3.4.5). Catalysed by argininosuccinate synthase: argG (OCA5_c02270).
* N-(L-Arginino)succinate => Fumarate. N-(L-Arginino)succinate <=> Fumarate + L-Arginine (R01086, EC 4.3.2.1). Catalysed by argininosuccinate lyase: argH (OCA5_c31920).

This pathway is Alanine, aspartate and glutamate metabolism - Afipia carboxidovorans OM5 (Goettingen).
KEGG pathway ocg00250
Class: Metabolism > Amino acid metabolism
